A KEGG organism pathway
Organism: Rhodococcus sp. H-CA8f (Prokaryotes > Bacteria > Actinomycetota > Rhodococcus)
Projected from a reference pathway through KEGG orthologs, so not all of it need apply to this organism.
Only part of this genome's gene assignments is listed here.

[Genes]
  CPI83_12355: arsenic-transporting ATPase [K01551; EC 7.3.2.7, 7.3.-.-]
  ffs (CPI83_27050): signal recognition particle 4.5S RNA [K01983]
  CPI83_18440: preprotein translocase subunit SecA [K03070; EC 7.4.2.8]
  secF (CPI83_15430): preprotein translocase subunit SecF [K03074]
  lepB (CPI83_02535): (GenBank) signal peptidase I [K03100; EC 3.4.21.89]
  lepB (CPI83_17265): (GenBank) signal peptidase I [K03100; EC 3.4.21.89]
  CPI83_12590: signal peptidase II [K03101; EC 3.4.23.36]
  CPI83_17345: signal recognition particle protein [K03106; EC 3.6.5.4]
  tatB (CPI83_09485): sec-independent protein translocase protein TatB [K03117]
  tatC (CPI83_14230): sec-independent protein translocase protein TatC [K03118]
  yajC (CPI83_15440): preprotein translocase subunit YajC [K03210]
  CPI83_05630: signal peptidase I [K13280; EC 3.4.21.89]
  CPI83_05640: signal peptidase I [K13280; EC 3.4.21.89]
  CPI83_21415: signal peptidase I [K13280; EC 3.4.21.89]
  CPI83_21940: signal peptidase I [K13280; EC 3.4.21.89]
  CPI83_21950: signal peptidase I [K13280; EC 3.4.21.89]

This pathway is Protein export - Rhodococcus sp. H-CA8f.
KEGG pathway rhoh03060
Class: Genetic Information Processing > Folding, sorting and degradation
